# Peptidoglycan biosynthesis - Alteromonas sp. OM2203
KEGG pathway altz00550
Organism: Alteromonas sp. OM2203 (Prokaryotes > Bacteria > other Gammaproteobacteria > Alteromonas)
Projected from a reference pathway through KEGG orthologs, so not all of it need apply to this organism.
Only part of this genome's gene assignments is listed here.
Class: Metabolism > Glycan biosynthesis and metabolism

## Reactions
* UDP-N-acetyl-alpha-D-glucosamine => UDP-N-acetyl-3-(1-carboxyvinyl)-D-glucosamine. Phosphoenolpyruvate + UDP-N-acetyl-alpha-D-glucosamine <=> UDP-N-acetyl-3-(1-carboxyvinyl)-D-glucosamine + Orthophosphate (R00660, EC 2.5.1.7). Catalysed by UDP-N-acetylglucosamine 1-carboxyvinyltransferase: murA (ACM0P2_03650).
* UDP-N-acetylmuramoyl-L-alanine => UDP-N-acetylmuramoyl-L-alanyl-D-glutamate. ATP + UDP-N-acetylmuramoyl-L-alanine + D-Glutamate <=> ADP + Orthophosphate + UDP-N-acetylmuramoyl-L-alanyl-D-glutamate (R02783, EC 6.3.2.9). Catalysed by UDP-N-acetylmuramoylalanine--D-glutamate ligase: murD (ACM0P2_14850).
* UDPMurNAc(oyl-L-Ala-D-gamma-Glu-L-Lys-D-Ala-D-Ala) + di-trans,poly-cis-Undecaprenyl phosphate => MurAc(oyl-L-Ala-D-gamma-Glu-L-Lys-D-Ala-D-Ala)-diphospho-undecaprenol. UDPMurNAc(oyl-L-Ala-D-gamma-Glu-L-Lys-D-Ala-D-Ala) + di-trans,poly-cis-Undecaprenyl phosphate <=> UMP + MurAc(oyl-L-Ala-D-gamma-Glu-L-Lys-D-Ala-D-Ala)-diphospho-undecaprenol (R05629, EC 2.7.8.13). Catalysed by phospho-N-acetylmuramoyl-pentapeptide-transferase: mraY (ACM0P2_14855).
* MurAc(oyl-L-Ala-D-gamma-Glu-L-Lys-D-Ala-D-Ala)-diphospho-undecaprenol => Undecaprenyl-diphospho-N-acetylmuramoyl-(N-acetylglucosamine)-L-alanyl-gamma-D-glutamyl-L-lysyl-D-alanyl-D-alanine. MurAc(oyl-L-Ala-D-gamma-Glu-L-Lys-D-Ala-D-Ala)-diphospho-undecaprenol + UDP-N-acetyl-alpha-D-glucosamine <=> Undecaprenyl-diphospho-N-acetylmuramoyl-(N-acetylglucosamine)-L-alanyl-gamma-D-glutamyl-L-lysyl-D-alanyl-D-alanine + UDP (R05662, EC 2.4.1.227). Catalysed by UDP-N-acetylglucosamine--N-acetylmuramyl-(pentapeptide) pyrophosphoryl-undecaprenol N-acetylglucosamine transferase: murG (ACM0P2_14840).
* UDP-N-acetylmuramoyl-L-alanyl-D-glutamyl-6-carboxy-L-lysyl-D-alanyl-D-alanine + di-trans,poly-cis-Undecaprenyl phosphate => Undecaprenyl-diphospho-N-acetylmuramoyl-L-alanyl-D-glutamyl-meso-2,6-diaminopimeloyl-D-alanyl-D-alanine. UDP-N-acetylmuramoyl-L-alanyl-D-glutamyl-6-carboxy-L-lysyl-D-alanyl-D-alanine + di-trans,poly-cis-Undecaprenyl phosphate <=> UMP + Undecaprenyl-diphospho-N-acetylmuramoyl-L-alanyl-D-glutamyl-meso-2,6-diaminopimeloyl-D-alanyl-D-alanine (R05630, EC 2.7.8.13). Catalysed by phospho-N-acetylmuramoyl-pentapeptide-transferase: mraY.
* Undecaprenyl-diphospho-N-acetylmuramoyl-L-alanyl-D-glutamyl-meso-2,6-diaminopimeloyl-D-alanyl-D-alanine => Undecaprenyl-diphospho-N-acetylmuramoyl-(N-acetylglucosamine)-L-alanyl-D-glutamyl-meso-2,6-diaminopimeloyl-D-alanyl-D-alanine. Undecaprenyl-diphospho-N-acetylmuramoyl-L-alanyl-D-glutamyl-meso-2,6-diaminopimeloyl-D-alanyl-D-alanine + UDP-N-acetyl-alpha-D-glucosamine <=> Undecaprenyl-diphospho-N-acetylmuramoyl-(N-acetylglucosamine)-L-alanyl-D-glutamyl-meso-2,6-diaminopimeloyl-D-alanyl-D-alanine + UDP (R05032, EC 2.4.1.227). Catalysed by UDP-N-acetylglucosamine--N-acetylmuramyl-(pentapeptide) pyrophosphoryl-undecaprenol N-acetylglucosamine transferase: murG.
* trans,trans-Farnesyl diphosphate => di-trans,poly-cis-Undecaprenyl diphosphate. trans,trans-Farnesyl diphosphate + 8 Isopentenyl diphosphate <=> di-trans,poly-cis-Undecaprenyl diphosphate + 8 Diphosphate (R06447, EC 2.5.1.31). Catalysed by undecaprenyl diphosphate synthase: uppS (ACM0P2_04820).

## Other genes on the map
* ftsW (ACM0P2_14845): peptidoglycan glycosyltransferase [K03588; EC 2.4.99.28]
* mrcB (ACM0P2_01760): penicillin-binding protein 1B [K05365; EC 2.4.99.28, 3.4.16.4]
* mrdA (ACM0P2_09320): penicillin-binding protein 2 [K05515; EC 3.4.16.4]
* rodA (ACM0P2_09315): peptidoglycan glycosyltransferase [K05837; EC 2.4.99.28]
